One subsystem of 28090.0 (lanl/friendlyNets), a genome-scale metabolic model of Acinetobacter lwoffii: 39 reactions and 28 genes.
The model file names no subsystems; reactions are grouped by the subsystem or pathway that their identifiers have in BiGG, VMH, KEGG or MetaCyc, so a group may be only a fragment of its pathway.

- CMP + ATP + H+ ⇌ CDP + ADP in the cytosol. ATP:CMP phosphotransferase (EC 2.7.4.14, 2.7.4.25), encoded by QKU21294.1.
- CDP + trdrd → H2O + dCDP + trdox in the cytosol. 2'-Deoxycytidine diphosphate:oxidized-thioredoxin 2'-oxidoreductase (EC 1.17.4.1), encoded by QKU20818.1 or QKU20820.1.
- dCDP + ATP ⇌ dCTP + ADP in the cytosol. ATP:dCDP phosphotransferase (EC 2.7.4.6), encoded by QKU22655.1.
- H2O + H+ + dCTP → NH3 + dUTP in the cytosol. dCTP aminohydrolase (EC 3.5.4.13), encoded by QKU20862.1.
- dUDP + ATP ⇌ dUTP + ADP in the cytosol. ATP:dUDP phosphotransferase (EC 2.7.4.6), encoded by QKU22655.1.
- H2O + dUTP → PPi + 2 H+ + dUMP in the cytosol. dUTP nucleotidohydrolase (EC 3.6.1.19, 3.6.1.23), encoded by QKU22442.1.
- dUMP + ATP + H+ ⇌ ADP + dUDP in the cytosol. ATP:dUMP phosphotransferase (EC 2.7.4.4, 2.7.4.9), encoded by QKU21098.1.
- H2O + dUMP → Deoxyuridine + Phosphate in the cytosol. 2'-Deoxyuridine 5'-monophosphate phosphohydrolase (EC 3.1.3.5), encoded by QKU22081.1 or QKU20310.1 or QKU22081.1 or QKU22576.1.
- 5-10-Methylenetetrahydrofolate + dUMP → dTMP + Dihydrofolate in the cytosol. 5,10-Methylenetetrahydrofolate:dUMP C-methyltransferase (EC 2.1.1.45), encoded by QKU22739.1.
- dTMP + H2O → Phosphate + Thymidine in the cytosol. Thymidylate 5'-phosphohydrolase (EC 3.1.3.35, 3.1.3.5), encoded by QKU22576.1 or QKU20310.1 or QKU22081.1.
- ATP + H+ + dTMP ⇌ ADP + dTDP in the cytosol. ATP:dTMP phosphotransferase (EC 2.7.4.12, 2.7.4.13, 2.7.4.9), encoded by QKU21098.1.
- ATP + dTDP ⇌ ADP + TTP in the cytosol. ATP:dTDP phosphotransferase (EC 2.7.4.6), encoded by QKU22655.1.
- dCMP + ATP + H+ ⇌ ADP + dCDP in the cytosol. ATP:dCMP phosphotransferase (EC 2.7.4.14, 2.7.4.25), encoded by QKU21294.1.
- NADPH + H+ + trdox ⇌ NADP + trdrd in the cytosol. NADPH:oxidized-thioredoxin oxidoreductase (EC 1.6.4.5, 1.8.1.9), encoded by QKU22452.1.
- UDP + trdrd → H2O + dUDP + trdox in the cytosol. 2'-Deoxyuridine 5'-diphosphate:oxidized-thioredoxin 2'-oxidoreductase (EC 1.17.4.1), encoded by QKU20818.1 or QKU20820.1.
- ATP + CDP ⇌ ADP + CTP in the cytosol. ATP:CDP phosphotransferase (EC 2.7.4.6), encoded by QKU22655.1.
- H2O + CTP + H+ → NH3 + UTP in the cytosol. CTP aminohydrolase (EC 3.5.4.13), encoded by QKU20862.1.
- H2O + UTP → PPi + 2 H+ + UMP in the cytosol. Uridine triphosphate pyrophosphohydrolase (EC 3.6.1.19, 3.6.1.8), encoded by QKU22641.1.
- H2O + UMP → Uridine + Phosphate in the cytosol. Uridine 5'-monophosphate phosphohydrolase (EC 3.1.3.5), encoded by QKU22576.1 or QKU20310.1 or QKU22081.1.
- ATP + H+ + UMP ⇌ ADP + UDP in the cytosol. ATP:UMP phosphotransferase (EC 2.7.4.14, 2.7.4.22, 2.7.4.4), encoded by QKU23058.1.
- H2O + ATP + L-Glutamine + UTP → ADP + Phosphate + L-Glutamate + CTP + 2 H+ in the cytosol. UTP:L-glutamine amido-ligase (ADP-forming) (EC 6.3.4.2), encoded by QKU21408.1.
- H2O + CTP → PPi + CMP + 2 H+ in the cytosol. CTP diphosphohydrolase (diphosphate-forming) (EC 3.6.1.-, 3.6.1.65, 3.6.1.8), encoded by QKU22641.1.
- ATP + NH3 + UTP → ADP + Phosphate + CTP + 2 H+ in the cytosol. UTP:ammonia ligase(ADP-forming) (EC 6.3.4.2), encoded by QKU21408.1.
- ATP + UDP ⇌ ADP + UTP in the cytosol. ATP:UDP phosphotransferase (EC 2.7.4.6), encoded by QKU22655.1.
- 2'-Deoxy-5-hydroxymethylcytidine-5'-diphosphate + ATP → 2'-Deoxy-5-hydroxymethylcytidine-5'-triphosphate + ADP in the cytosol. ATP:2'-deoxy-5-hydroxymethylcytidine-5'-diphosphate phosphotransferase (EC 2.7.4.6), encoded by QKU22655.1.
- H2O + dCMP → Deoxycytidine + Phosphate in the cytosol. 2'-Deoxycytidine 5'-monophosphate phosphohydrolase (EC 3.1.3.-, 3.1.3.5), encoded by QKU22081.1 or QKU20310.1 or QKU22576.1.
- PRPP + Orotate → PPi + H+ + Orotidylic acid in the cytosol. Orotidine-5'-phosphate:diphosphate phospho-alpha-D-ribosyl-transferase (EC 2.4.2.10), encoded by QKU20103.1.
- Orotidylic acid + H+ → UMP + CO2 in the cytosol. orotidine-5'-phosphate carboxy-lyase (UMP-forming) (EC 4.1.1.23), encoded by QKU21298.1.
- H2O + S-Dihydroorotate ⇌ N-Carbamoyl-L-aspartate + H+ in the cytosol. (S)-Dihydroorotate amidohydrolase (EC 3.5.2.3), encoded by QKU22027.1 or QKU22220.1.
- H2O + CMP → Phosphate + Cytidine in the cytosol. Cytidine-5'-monophosphate phosphohydrolase (EC 3.1.3.5, 3.1.3.91), encoded by QKU22081.1 or QKU20310.1 or QKU22576.1.
- Uracil + PRPP → PPi + H+ + UMP in the cytosol. UMP:diphosphate phospho-alpha-D-ribosyltransferase (EC 2.4.2.9), encoded by QKU20836.1.
- UppppU + H2O → UTP + H+ + UMP in the cytosol. P1,P4-bis(5'-uridyl)-tetraphosphate uridylohydrolase (EC 3.6.1.17), encoded by QKU21424.1.
- H2O + 2 ATP + L-Glutamine + H2CO3 → 2 ADP + Phosphate + L-Glutamate + 2 H+ + Carbamoylphosphate in the cytosol. hydrogen-carbonate:L-glutamine amido-ligase (ADP-forming, carbamate-phosphorylating) (EC 6.3.5.5), encoded by QKU20954.1 and QKU20955.1.
- L-Aspartate + Carbamoylphosphate → Phosphate + H+ + N-Carbamoyl-L-aspartate in the cytosol. Carbamoyl-phosphate:L-aspartate carbamoyltransferase (EC 2.1.3.2), encoded by QKU22028.1.
- (2Z)-3-(carbamoylamino)prop-2-enoate + H2O ⇌ (2Z)-3-aminoprop-2-enoate + H+ + Carbamate in the cytosol. Ureidoacrylate amidohydrolase (EC 3.5.1.110), encoded by QKU22126.1.
- (2Z)-3-(carbamoylamino)prop-2-eneperoxoic acid + H2O ⇌ (2Z)-3-aminoprop-2-eneperoxoic acid + H+ + Carbamate in the cytosol. (Z)-3-ureidoacrylate-peracid amidohydrolase (EC 3.5.1.-, 3.5.1.110), encoded by QKU22126.1.
- (2Z)-3-aminoprop-2-enoate → (2Z)-3-aminoprop-2-eneperoxoic acid in the cytosol. R09982, encoded by QKU22125.1.
- H2O + H+ + (2Z)-3-aminoprop-2-enoate → NH3 + 3-Oxopropanoate in the cytosol. R09983 (EC 3.5.1.-), encoded by QKU22128.1.
- O2 + Uracil + FMNH2 → FMN + (2Z)-3-(carbamoylamino)prop-2-eneperoxoic acid in the cytosol. uracil,FMNH2:oxygen oxidoreductase (uracil hydroxylating, ring-opening) (EC 1.14.99.46), encoded by QKU22127.1.

Subsystem: Pyrimidine metabolism